A KEGG organism pathway
Organism: Ureaplasma parvum serovar 3 ATCC 27815 (Prokaryotes > Bacteria > Mycoplasmatota > Ureaplasma)
The steps and any description are KEGG's general ones. This genome's genes are matched to them by orthology.

## Reaction sequence 1 (genes listed for only part of it)
Step 1: L-Methionine => S-Adenosyl-L-methionine. Orthophosphate + Diphosphate + S-Adenosyl-L-methionine <=> ATP + L-Methionine + H2O (R00177, EC 2.5.1.6). Catalysed by S-adenosylmethionine synthetase: metK (UPA3_0429).
Step 2: S-Adenosyl-L-methionine => S-Adenosyl-L-homocysteine. S-Adenosyl-L-methionine + DNA cytosine <=> S-Adenosyl-L-homocysteine + 5-Methylcytosine in DNA (R04858, EC 2.1.1.37). Catalysed by DNA (cytosine-5)-methyltransferase 1: UPA3_0565.
Step 3: S-Adenosyl-L-homocysteine => L-Homocysteine. Reaction R00192. No gene is listed for this step.
Step 4: L-Serine + L-Homocysteine => L-Cystathionine. Reaction R01290. No gene is listed for this step.

## Further reactions
  5'-Methylthioadenosine => 5-Methylthio-D-ribose. 5'-Methylthioadenosine + H2O <=> Adenine + 5-Methylthio-D-ribose (R01401, EC 3.2.2.9). Catalysed by adenosylhomocysteine nucleosidase: mtnN (UPA3_0489).
  S-Adenosyl-L-homocysteine => S-Ribosyl-L-homocysteine. S-Adenosyl-L-homocysteine + H2O <=> S-Ribosyl-L-homocysteine + Adenine (R00194, EC 3.2.2.9). Catalysed by adenosylhomocysteine nucleosidase: mtnN.

This pathway is Cysteine and methionine metabolism - Ureaplasma parvum serovar 3 ATCC 27815.
KEGG pathway upa00270
Class: Metabolism > Amino acid metabolism

Cysteine and methionine are sulfur-containing amino acids. Cysteine is synthesized from serine through different pathways in different organism groups. In bacteria and plants, cysteine is converted from serine (via acetylserine) by transfer of hydrogen sulfide. In animals, methionine-derived homocysteine is used as sulfur source and its condensation product with serine (cystathionine) is converted to cysteine. Cysteine is metabolized to pyruvate in multiple routes. Methionine is an essential amino acid, which animals cannot synthesize. In bacteria and plants, methionine is synthesized from aspartate. S-Adenosylmethionine (SAM), synthesized from methionine and ATP, is a methyl group donor in many important transfer reactions including DNA methylation for regulation of gene expression. SAM may also be used to regenerate methionine in the methionine salvage pathway.
